One subsystem of 2702.453 (emmamglass/bacterialvaginosis_interactions), a genome-scale metabolic model of Gardnerella vaginalis: 3 reactions and 5 genes.
The model file names no subsystems; reactions are grouped by the subsystem or pathway that their identifiers have in BiGG, VMH, KEGG or MetaCyc, so a group may be only a fragment of its pathway.
Gene identifiers with a prefix, such as riv:Riv7116_2068, appear to be sequence matches in KEGG and can belong to other species.

- Sucrose + H2O ⇌ D-Fructose + ALPHA-D-GLUCOSE in the cytosol. Sucrose Alpha-Glucohydrolase (EC 3.2.1.10, 3.2.1.20, 3.2.1.26), encoded by riv:Riv7116_2068 or gva:HMPREF0424_1332.
- UDP-glucose ⇌ UDP-galactose in the cytosol. 4-epimerase (EC 5.1.3.2), encoded by gva:HMPREF0424_1119.
- UDP-galactose ⇌ UDP-D-galacto-1,4-furanose in the cytosol. UDP-D-galactopyranose furanomutase (EC 5.4.99.9), encoded by gva:HMPREF0424_1179 or lacy:A4V08_23345.

Subsystem: Galactose metabolism